One subsystem of Bordetella_SEED_model (cristalzucsd/Achromobacter_xylosoxidans), a genome-scale metabolic model of Achromobacter: 11 reactions and 19 genes.
The model file names no subsystems; reactions are grouped by the subsystem or pathway that their identifiers have in BiGG, VMH, KEGG or MetaCyc, so a group may be only a fragment of its pathway.

1. S lactaldehyde NAD plus oxidoreductase, EC 1.2.1.-, 1.2.1.21, 1.2.1.22
   H2O + NAD + L-Lactaldehyde <-> 2 H+ + NADH + L-Lactate  (cytosol_0)
   Genes: fig or 222.273.peg.4583
   Note: PROTEIN_ASSOCIATION:fig|222.273.peg.4583

2. S Lactate ferricytochrome c 2 oxidoreductase, EC 1.1.2.3
   L-Lactate + 2 Cytochrome c3+ <-> 2 H+ + Pyruvate + 2 Cytochrome c2+  (cytosol_0)
   Genes: fig or 222.273.peg.3125 or fig or 222.273.peg.20 or fig or 222.273.peg.2358 or fig or 222.273.peg.3723 or fig or 222.273.peg.5551
   Note: PROTEIN_ASSOCIATION:(fig|222.273.peg.3125 or fig|222.273.peg.20 or fig|222.273.peg.2358 or fig|222.273.peg.3723 or fig|222.273.peg.5551)

3. pyruvaldehyde NAD plus oxidoreductase, EC 1.2.1.22, 1.2.1.23, 1.2.1.3
   H2O + NAD + 2-Oxopropanal <-> 2 H+ + Pyruvate + NADH  (cytosol_0)
   Genes: fig or 222.273.peg.2907
   Note: PROTEIN_ASSOCIATION:fig|222.273.peg.2907

4. ATP pyruvate water phosphotransferase, EC 2.7.9.2
   ATP + H2O + Pyruvate -> 3 H+ + Phosphate + AMP + Phosphoenolpyruvate  (cytosol_0)
   Genes: fig or 222.273.peg.2500 or fig or 222.273.peg.2668
   Note: PROTEIN_ASSOCIATION:(fig|222.273.peg.2500 or fig|222.273.peg.2668)

5. phosphate oxaloacetate carboxy lyase adding phosphatephosphoenolpyruvate forming, EC 4.1.1.31
   H+ + Phosphate + Oxaloacetate <-> H2O + CO2 + Phosphoenolpyruvate  (cytosol_0)
   Genes: fig or 222.273.peg.5599
   Note: PROTEIN_ASSOCIATION:fig|222.273.peg.5599

6. Lactaldehyde NAD plus 2 oxidoreductase, EC 1.2.1.23
   H2O + NAD + D-Lactaldehyde <-> 2 H+ + NADH + D-Lactate  (cytosol_0)
   Genes: fig or 222.273.peg.2907
   Note: PROTEIN_ASSOCIATION:fig|222.273.peg.2907

7. S Lactoylglutathione hydrolase, EC 3.1.2.6
   H2O + (R)-S-Lactoylglutathione -> H+ + GSH + D-Lactate  (cytosol_0)
   Genes: fig or 222.273.peg.797
   Note: PROTEIN_ASSOCIATION:fig|222.273.peg.797

8. S Lactoylglutathione methylglyoxal lyase isomerizing, EC 4.4.1.5
   (R)-S-Lactoylglutathione <-> GSH + 2-Oxopropanal  (cytosol_0)
   Genes: fig or 222.273.peg.959 or fig or 222.273.peg.5585
   Note: PROTEIN_ASSOCIATION:(fig|222.273.peg.959 or fig|222.273.peg.5585)

9. acetyl CoA glyoxylate C acetyltransferase thioester hydrolysing carboxymethyl forming, EC 2.3.3.9, 4.1.3.2
   H2O + Acetyl-CoA + Glyoxalate -> H+ + CoA + L-Malate  (cytosol_0)
   Genes: fig or 222.273.peg.5953
   Note: PROTEIN_ASSOCIATION:fig|222.273.peg.5953

10. S Malate acceptor oxidoreductase, EC 1.1.5.4
   H+ + FAD + L-Malate <-> Oxaloacetate + FADH2  (cytosol_0)
   Genes: fig or 222.273.peg.2997
   Note: PROTEIN_ASSOCIATION:fig|222.273.peg.2997

11. S Malate NADP plus oxidoreductaseoxaloacetate decarboxylating, EC 1.1.1.40
   L-Malate + NADP -> Pyruvate + NADPH + CO2  (cytosol_0)
   Genes: fig or 222.273.peg.1490 or fig or 222.273.peg.4920 or fig or 222.273.peg.5080
   Note: PROTEIN_ASSOCIATION:(fig|222.273.peg.1490 or fig|222.273.peg.4920 or fig|222.273.peg.5080)

Subsystem: Pyruvate metabolism